Nicotinate and nicotinamide metabolism in Hahella chejuensis (strain KCTC 2396)
Subsystem of Path2Models BMID000000141865, a genome-scale metabolic model of Hahella chejuensis (strain KCTC 2396). It holds 24 reactions and 38 genes.
The model assigns no subsystems; reactions are grouped by the KEGG pathway of their KEGG reaction, so a group may be only a fragment of its pathway. Arrows are two-way because the pipeline did not curate directions.

reaction | equation | compartment | EC | gene rule | PMID
L-aspartate:oxygen oxidoreductase | H(+) + hydrogen peroxide + Iminoaspartate <=> dioxygen + L-aspartate(1-) | intracellular | 1.4.3.16 | HCH_01789 or MetaCyc_GHAL_1723_MONOMER | -
L-aspartate:NADP+ oxidoreductase (deaminating) | H(+) + H(+) + Iminoaspartate + NADPH <=> L-aspartate(1-) + NADP(+) | intracellular | 1.4.1.21 | HCH_01789 | -
L-aspartate:NAD+ oxidoreductase (deaminating) | H(+) + H(+) + NADH(2-) + Iminoaspartate <=> L-aspartate(1-) + NAD(+) | intracellular | 1.4.1.21 | HCH_01789 | -
Deamido-NAD+:L-glutamine amido-ligase (AMP-forming) | H2O + ATP + deamido-NAD(2-) + L-glutamine zwitterion <=> H(+) + diphosphate(3-) + AMP + NAD(+) + L-glutamate | intracellular | 6.3.1.5, 6.3.5.1 | HCH_05923 or MetaCyc_GHAL_5718_MONOMER | -
NAD+ phosphohydrolase | H2O + NAD(+) <=> 2 H(+) + AMP + beta-nicotinamide D-ribonucleotide | intracellular | 3.6.1.22, 3.6.1.9, 6.5.1.2 | HCH_05081 or MetaCyc_GHAL_398_MONOMER | -
ATP:nicotinamide-nucleotide adenylyltransferase | H(+) + ATP + beta-nicotinamide D-ribonucleotide <=> diphosphate(3-) + NAD(+) | intracellular | 2.7.7.1, 2.7.7.18 | HCH_05846 or HCH_06993 or MetaCyc_GHAL_6764_MONOMER | -
ATP:NAD+ 2'-phosphotransferase | H(+) + NADP(+) + ADP <=> ATP + NAD(+) | intracellular | 2.7.1.23 | HCH_04592 or HCH_02051 or HCH_02695 or HCH_03044 or HCH_03045 or MetaCyc_GHAL_4409_MONOMER | -
NADPH:NAD+ oxidoreductase | NADPH + NAD(+) <=> NADH(2-) + NADP(+) | intracellular | 1.6.1.1, 1.6.1.2 | HCH_02051 or HCH_02695 or HCH_03044 or HCH_03045 or HCH_04592 or MetaCyc_GHAL_2922_MONOMER or MetaCyc_GHAL_2923_MONOMER or MetaCyc_GHAL_1976_MONOMER or MetaCyc_GHAL_2593_MONOMER | -
NADP+ 2'-phosphohydrolase | H2O + NADP(+) <=> NAD(+) + phosphate | intracellular | 3.1.3.- | - | -
deamido-NAD+:ammonia ligase (AMP-forming) | H(+) + diphosphate(3-) + AMP + NAD(+) <=> NH4(+) + ATP + deamido-NAD(2-) | intracellular | 6.3.1.5, 6.3.5.1 | HCH_05923 or MetaCyc_GHAL_5718_MONOMER | -
Deamino-NAD+ nucleotidohydrolase | H2O + deamido-NAD(2-) <=> 2 H(+) + AMP + nicotinate beta-D-ribonucleotide | intracellular | 3.6.1.22, 3.6.1.9 | HCH_05081 | -
Nicotinate-nucleotide:pyrophosphate phosphoribosyltransferase (carboxylating) | 2 H(+) + 5-phosphoribosyl diphosphate + quinolinate(2-) <=> diphosphate(3-) + CO(2) + nicotinate beta-D-ribonucleotide | intracellular | 2.4.2.19 | HCH_01917 or MetaCyc_GHAL_1846_MONOMER | -
Nicotinate D-ribonucleotide phosphohydrolase | nicotinate beta-D-ribonucleotide + H2O <=> beta-D-ribosylnicotinate + phosphate | intracellular | 3.1.3.5 | HCH_00409 or HCH_01872 or HCH_02315 or HCH_03679 | -
Nicotinate D-ribonucleoside:orthophosphate ribosyltransferase | H(+) + nicotinate + alpha-D-ribose 1-phosphate(2-) <=> beta-D-ribosylnicotinate + phosphate | intracellular | 2.4.2.1 | HCH_03076 | -
ATP:nicotinamide-nucleotide adenylyltransferase | H(+) + nicotinate beta-D-ribonucleotide + ATP <=> diphosphate(3-) + deamido-NAD(2-) | intracellular | 2.7.7.1, 2.7.7.18 | HCH_05846 or HCH_06993 or MetaCyc_GHAL_5637_MONOMER | -
Nicotinate D-ribonucleotide:diphosphate phosphoribosyltransferase | H(+) + nicotinate + 5-phosphoribosyl diphosphate <=> diphosphate(3-) + nicotinate beta-D-ribonucleotide | intracellular | 2.4.2.11 | HCH_06992 or MetaCyc_GHAL_6763_MONOMER | -
Nicotinamide-D-ribonucleotide amidohydrolase | H2O + beta-nicotinamide D-ribonucleotide <=> NH4(+) + nicotinate beta-D-ribonucleotide | intracellular | 3.5.1.42 | MetaCyc_GHAL_5042_MONOMER | -
Nicotinamide amidohydrolase | H2O + nicotinamide <=> NH4(+) + nicotinate | intracellular | 3.5.1.19 | MetaCyc_GHAL_1865_MONOMER or MetaCyc_GHAL_2939_MONOMER or MetaCyc_GHAL_4000_MONOMER or MetaCyc_GHAL_6512_MONOMER | -
NAD nucleosidase, mitochondrial | H2O + NAD(+) <=> H(+) + nicotinamide + ADP-D-ribose | intracellular | 3.2.2.5, 3.2.2.6, 3.5.1.- | - | -
N-Ribosylnicotinamide:orthophosphate ribosyltransferase | H(+) + nicotinamide + alpha-D-ribose 1-phosphate(2-) <=> beta-nicotinamide D-riboside + phosphate | intracellular | 2.4.2.1 | HCH_03076 | -
Nicotinamide ribonucleotide phosphohydrolase | H2O + beta-nicotinamide D-ribonucleotide <=> beta-nicotinamide D-riboside + phosphate | intracellular | 3.1.3.5 | HCH_00409 or HCH_01872 or HCH_02315 or HCH_03679 or MetaCyc_GHAL_398_MONOMER or MetaCyc_GHAL_2243_MONOMER | -
ATP:N-ribosylnicotinamide 5'-phosphotransferase | H(+) + beta-nicotinamide D-ribonucleotide + ADP <=> beta-nicotinamide D-riboside + ATP | intracellular | 2.7.1.22 | MetaCyc_GHAL_6765_MONOMER | -
Nicotinamide D-ribonucleotide phosphoribohydrolase | H2O + beta-nicotinamide D-ribonucleotide <=> H(+) + nicotinamide + D-ribose 5-phosphate | intracellular | 3.2.2.14 | - | -
glycerone phosphate:iminosuccinate alkyltransferase (cyclizing) | Iminoaspartate + glycerone phosphate <=> 2 H2O + quinolinate(2-) + phosphate | intracellular | 2.5.1.72 | HCH_04912 or MetaCyc_GHAL_4729_MONOMER | -